Taurine and hypotaurine metabolism in Klebsiella pneumoniae subsp pneumoniae KPNIH16
Subsystem of AGORA2 Klebsiella pneumoniae subsp pneumoniae KPNIH16, a genome-scale metabolic model of Klebsiella pneumoniae subsp pneumoniae KPNIH16, version 2.01. It holds 3 reactions and 7 genes.
Reactions are grouped by the subsystem they have in other AGORA2 strains.

1. 3-Sulfoalanine Carboxy-Lyase (LCYSTCBOXL), EC 4.1.1.15, 4.1.1.29
   L-cysteate(1-) + H+ => CO2 + Taurine  (cytoplasm)
   Genes: WP_002916576.1

2. L-arginine:taurine amidinotransferase (TAUAT)
   L-arginine + Taurine <=> Ornithine + Taurocyamine  (cytoplasm)
   Genes: WP_002887897.1 or KPNIH16_RS09420 or WP_002913732.1 or KPNIH16_RS20560 or KPNIH16_RS26145

3. Hypotaurine:NAD+ Oxidoreductase (r0381)
   H2O + Hypotaurine + NAD+ <=> H+ + NADH + Taurine  (cytoplasm)
   Genes: WP_002921271.1

Genes: WP_002916576.1, WP_002887897.1, KPNIH16_RS09420, WP_002913732.1, KPNIH16_RS20560, KPNIH16_RS26145, WP_002921271.1